# Flagellar assembly - Yersinia pestis A1122
KEGG pathway ypt02040
Organism: Yersinia pestis A1122 (Prokaryotes > Bacteria > Enterobacteria > Yersinia)
Derived from the reference map by orthology, which does not show that the pathway is active here.
Class: Cellular Processes > Cell motility

[Genes]
A1122_01490: flagellar hook-basal body complex protein FliE [K02408]
fliE (A1122_16705): flagellar hook-basal body protein FliE [K02408]
fliF (A1122_01485): flagellar MS-ring protein [K02409]
fliF (A1122_16710): flagellar MS-ring protein [K02409]
fliG (A1122_01480): flagellar motor switch protein G [K02410]
fliG (A1122_16715): flagellar motor switch protein G [K02410]
fliH (A1122_01475): flagellar assembly protein H [K02411]
fliH (A1122_16720): flagellar assembly protein H [K02411]
fliI (A1122_01470): flagellum-specific ATP synthase [K02412; EC 7.4.2.8]
fliI (A1122_16725): flagellum-specific ATP synthase [K02412; EC 7.4.2.8]
fliJ (A1122_16730): flagellar biosynthesis chaperone [K02413]
A1122_01330: putative flagellar hook-length control protein [K02414]
A1122_16735: flagellar hook-length control protein FliK [K02414]
fliL (A1122_16740): flagellar basal body-associated protein FliL [K02415]
A1122_01325: putative flagellar biogenesis protein [K02415]
A1122_01500: flagellar motor switch protein [K02416]
fliM (A1122_16745): flagellar motor switch protein FliM [K02416]
A1122_01505: flagellar switch protein [K02417]
fliN (A1122_16750): flagellar motor switch protein FliN [K02417]
A1122_16755: flagellar biosynthesis protein FliO [K02418]
fliP (A1122_01510): flagellar biosynthesis protein FliP [K02419]
fliP (A1122_16760): flagellar biosynthesis protein FliP [K02419]
A1122_01515: flagellar biosynthetic protein FliQ [K02420]
fliQ (A1122_16765): flagellar biosynthesis protein FliQ [K02420]
A1122_01520: flagellar biosynthetic protein FliR [K02421]
fliR (A1122_16770): flagellar biosynthesis protein FliR [K02421]
A1122_16905: flagellar protein FlhE precursor [K03516]
flhA (A1122_16910): flagellar biosynthesis protein FlhA [K02400]
flhB (A1122_01525): flagellar biosynthesis protein FlhB [K02401]
flhB (A1122_16915): flagellar biosynthesis protein FlhB [K02401]
flgA (A1122_01450): flagellar basal body P-ring biosynthesis protein FlgA [K02386]
flgA (A1122_16875): flagellar basal body P-ring biosynthesis protein FlgA [K02386]
flgB (A1122_01445): flagellar basal body rod protein FlgB [K02387]
flgB (A1122_16870): flagellar basal body rod protein FlgB [K02387]
flgC (A1122_01440): flagellar basal body rod protein FlgC [K02388]
flgC (A1122_16865): flagellar basal body rod protein FlgC [K02388]
flgD (A1122_01435): flagellar basal body rod modification protein [K02389]
flgD (A1122_16860): flagellar basal body rod modification protein [K02389]
flgE (A1122_01430): flagellar hook protein FlgE [K02390]
flgE (A1122_16855): flagellar hook protein FlgE [K02390]
flgF (A1122_01415): flagellar basal body rod protein FlgF [K02391]
flgF (A1122_16850): flagellar basal body rod protein FlgF [K02391]
flgG (A1122_01410): flagellar basal body rod protein FlgG [K02392]
flgG (A1122_16845): flagellar basal body rod protein FlgG [K02392]
flgH (A1122_01405): flagellar basal body L-ring protein [K02393]
flgH (A1122_16840): flagellar basal body L-ring protein [K02393]
flgI (A1122_01400): flagellar basal body P-ring protein [K02394]
flgI (A1122_16835): flagellar basal body P-ring protein [K02394]
A1122_01395: peptidoglycan hydrolase [K02395]
flgJ (A1122_16830): flagellar rod assembly protein/muramidase FlgJ [K02395]
flgK (A1122_01390): flagellar hook-associated protein FlgK [K02396]
flgK (A1122_16825): flagellar hook-associated protein FlgK [K02396]
flgL (A1122_01385): flagellar hook-associated protein FlgL [K02397]
flgL (A1122_16820): flagellar hook-associated protein FlgL [K02397]
A1122_01355: putative flagellin [K02406]
A1122_01360: putative flagellin [K02406]
A1122_01365: putative flagellin [K02406]
A1122_16655: flagellin [K02406]
A1122_01345: putative flagellar hook-associated protein [K02407]
fliD (A1122_16660): flagellar capping protein [K02407]
A1122_01340: flagellar protein FliS [K02422]
fliS (A1122_16665): flagellar protein FliS [K02422]
A1122_16670: flagellar biosynthesis protein FliT [K02423]
A1122_01315: flagellar motor protein MotA [K02556]
A1122_17560: flagellar motor protein MotA [K02556]
A1122_01310: hypothetical protein [K02557]
motB (A1122_17555): flagellar motor protein MotB [K02557]
A1122_01455: putative flagellar regulatory protein [K02398]
A1122_16880: anti-sigma28 factor FlgM [K02398]
A1122_01460: hypothetical protein [K02399]
A1122_16885: flagella synthesis protein FlgN [K02399]
A1122_16635: cystine transporter subunit [K02424]
A1122_16645: flagella biosynthesis protein FliZ [K02425]
A1122_01865: RNA polymerase sigma factor RpoD [K03086]
A1122_17570: hypothetical protein [K02403]
A1122_17565: transcriptional activator FlhC [K02402]
A1122_07980: RNA polymerase factor sigma-54 [K03092]
A1122_01495: sigma-54 transcriptional regulatory protein [K10943]
A1122_01320: flagellar biosynthesis sigma factor [K02405]
fliA (A1122_16650): flagellar biosynthesis sigma factor [K02405]
